blankName (saracardoso/Metabolic_Models): Thiamine metabolism
Organism: Homo sapiens
6 reactions and 3 genes.

1. MAR08744
   H2O + thiamin-PP => H+ + Pi + thiamin-P  (mitochondria)
   Genes: NTPCR

2. MAR04204, EC 2.7.6.2
   ATP + thiamin => AMP + H+ + thiamin-PP  (cytosol)
   Genes: TPK1

3. MAR04206, EC 2.7.6.2
   ATP + thiamin-PP => ADP + thiamin-PPP  (cytosol)
   Genes: TPK1

4. MAR04207, EC 3.6.1.28
   H2O + thiamin-PPP => H+ + Pi + thiamin-PP  (cytosol)
   Genes: THTPA

5. MAR04208, EC 3.6.1.15
   H2O + thiamin-PP => H+ + Pi + thiamin-P  (cytosol)
   Genes: NTPCR

6. MAR08748
   H2O + thiamin-P => Pi + thiamin  (cytosol)